Pathway: Phenylalanine metabolism - Francisella tularensis subsp. tularensis FSC198
KEGG pathway ftf00360
Organism: Francisella tularensis subsp. tularensis FSC198 (Prokaryotes > Bacteria > other Gammaproteobacteria > Francisella)
Derived from the reference map by orthology, which does not show that the pathway is active here.
Class: Metabolism > Amino acid metabolism

## Reactions
Phenylpyruvate <=> L-Phenylalanine. L-Phenylalanine + 2-Oxoglutarate <=> Phenylpyruvate + L-Glutamate (R00694, EC 2.6.1.1). Catalysed by aspartate aminotransferase: aspC2 (FTF1165c), aspC1 (FTF0884c).
L-Phenylalanine => 2-Phenylacetamide. L-Phenylalanine + Oxygen <=> 2-Phenylacetamide + CO2 (R00698, EC 1.11.1.21). Catalysed by catalase-peroxidase: katG (FTF0721c).

## Compounds on the reference map, across all species
Pyruvate; Acetyl-CoA; Succinate; L-Phenylalanine; L-Tyrosine; Acetaldehyde; Succinyl-CoA; Fumarate; Phenylpyruvate; trans-Cinnamate; Benzoyl-CoA; Phenylacetyl-CoA; 2-Hydroxy-2,4-pentadienoate; Phenylacetaldehyde; 4-Hydroxyphenylacetate; 3-(2-Hydroxyphenyl)propanoate; trans-2-Hydroxycinnamate; alpha-Oxo-benzeneacetic acid; 3-Oxoadipyl-CoA; D-Phenylalanine; 2-Phenylacetamide; 2-Hydroxy-3-phenylpropenoate; N-Acetyl-L-phenylalanine; 4-Hydroxy-2-oxopentanoate; 3-(2,3-Dihydroxyphenyl)propanoate; Phenylacetylglutamine; 2-Hydroxy-6-oxonona-2,4-diene-1,9-dioate; Phenethylamine; 3-Hydroxyphenylacetate; Phenylacetylglycine; Phenyllactate; Phenylpropanoate; 2-Hydroxyphenylacetate; Phenylethyl alcohol; 2,6-Dihydroxyphenylacetate; Phenylacetic acid; 3-(3-Hydroxyphenyl)propanoic acid; cis-3-(Carboxy-ethyl)-3,5-cyclo-hexadiene-1,2-diol; trans-3-Hydroxycinnamate; cis-3-(3-Carboxyethenyl)-3,5-cyclohexadiene-1,2-diol; trans-2,3-Dihydroxycinnamate; 2-Hydroxy-6-ketononatrienedioate; 5-Carboxy-2-pentenoyl-CoA; (3S)-3-Hydroxyadipyl-CoA; Phenylglyoxylyl-CoA; 3-Oxo-5,6-dehydrosuberyl-CoA; 3-Oxo-5,6-dehydrosuberyl-CoA semialdehyde; 2-Oxepin-2(3H)-ylideneacetyl-CoA; 2-(1,2-Epoxy-1,2-dihydrophenyl)acetyl-CoA

## Related pathways
Glycolysis / Gluconeogenesis; Citrate cycle (TCA cycle); Benzoate degradation; Phenylalanine, tyrosine and tryptophan biosynthesis
